One subsystem of 1316409.3 (emmamglass/Bacterial_Pathogens_GENRE_Database), a genome-scale metabolic model of Streptococcus sp. HSISB1: 8 reactions and 25 genes.
The model file names no subsystems; reactions are grouped by the subsystem or pathway that their identifiers have in BiGG, VMH, KEGG or MetaCyc, so a group may be only a fragment of its pathway.
The model names genes by KEGG entries, such as sphz:E3D81_00260. These are probably homologs, not this organism's own genes.

1. Hydrogen selenide:NADP+ oxidoreductase, EC 1.8.1.-, 1.8.1.9
   3 NADPH + Selenite + 4 H+ ⇌ 3 NADP + Selenide + 3 H2O  (cytosol)
   Genes: sphz:E3D81_00260 or thac:CSC3H3_18215 or aph:APH_0734 or slu:KE3_0461 or mhad:B586_16720

2. CHLREDRAFT_179884 aminotransferase-like protein [SP:A8JGE3_CHLRE], EC 4.4.1.16
   Selenocysteine + AH2 ⇌ L-Alanine + A + Selenide  (cytosol)
   Genes: slu:KE3_0269 or cuj:CUL131002_1183c or rvi:RVIR1_05940

3. methaneselenol:NADP+ oxidoreductase, EC 1.8.1.9
   Methylselenic acid + 2 NADPH + 3 H+ ⇌ Methaneselenol + 2 H2O + 2 NADP  (cytosol)
   Genes: sphz:E3D81_00260 or thac:CSC3H3_18215 or aph:APH_0734 or slu:KE3_0461 or mhad:B586_16720

4. ATP:selenate adenylyltransferase, EC 2.7.7.4
   Selenate + ATP ⇌ PPi + Adenylylselenate  (cytosol)
   Genes: fer:FNB15_04195 or cfm:BJL90_12025 or rpe:RPE_1761 or bvl:BF3285c1_0489 or gur:Gura_3828 or sphs:ETR14_17095

5. O-phosphorylhomoserine phosphate-lyase (adding selenocysteine), EC 2.5.1.48
   O-Phosphorylhomoserine + Selenocysteine ⇌ Phosphate + Selenocystathionine  (cytosol)
   Genes: sif:Sinf_1497

6. Selenocystathionine L-homocysteine-lyase (deaminating), EC 4.4.1.8
   Selenocystathionine + H2O ⇌ Selenohomocysteine + NH3 + Pyruvate  (cytosol)
   Genes: sga:GALLO_0882 or sif:Sinf_1496 or sga:GALLO_1767 or fpe:Ferpe_0257

7. 5-methyltetrahydropteroyltri-L-glutamate:L-selenohomocysteine Se-methyltransferase, EC 2.1.1.13, 2.1.1.14
   5-Methyltetrahydropteroyltri-L-glutamate + Selenohomocysteine ⇌ Tetrahydropteroyltri-L-glutamate + Selenomethionine  (cytosol)
   Genes: sagr:SAIL_20510 or slu:KE3_0701 or daa:AKL17_2636 or sif:Sinf_1134

8. Selenomethionine:tRNAMet ligase (AMP-forming), EC 6.1.1.10
   ATP + 2 H+ + Selenomethionine + tRNA(Met) ⇌ Selenomethionyl-tRNA(Met) + PPi + AMP  (cytosol)
   Genes: sga:GALLO_1730 or slu:KE3_1572

Subsystem: Selenocompound metabolism